One subsystem of TBhypo680_SEED_model (joshamilton/Hamilton_acI_2017), a genome-scale metabolic model of an organism or community that the file does not name: 16 reactions and 19 genes.
The model file names no subsystems; reactions are grouped by the subsystem or pathway that their identifiers have in BiGG, VMH, KEGG or MetaCyc, so a group may be only a fragment of its pathway.

1. 2-Phospho-D-glycerate hydro-lyase, EC 4.2.1.11
   2-Phospho-D-glycerate ⇌ H2O + Phosphoenolpyruvate  (cytosol_0)
   Genes: TBhypo680_CDS_1375

2. ATP:pyruvate O2-phosphotransferase, EC 2.7.1.40
   ATP + Pyruvate ⇌ Phosphoenolpyruvate + ADP  (cytosol_0)
   Genes: TBhypo680_CDS_2352

3. Arbutin 6-phosphate glucohydrolase, EC 3.2.1.86
   H2O + Arbutin-6P → beta-D-Glucose 6-phosphate + Quinol  (cytosol_0)
   Genes: TBhypo680_CDS_2009

4. beta-D-Glucose 6-phosphate ketol-isomerase, EC 5.3.1.9
   beta-D-Glucose 6-phosphate ⇌ D-fructose-6-phosphate  (cytosol_0)
   Genes: TBhypo680_CDS_1422

5. ATP:D-glucose 6-phosphotransferase, EC 2.7.1.1
   ATP + beta-D-Glucose ⇌ beta-D-Glucose 6-phosphate + ADP  (cytosol_0)
   Genes: TBhypo680_CDS_2568

6. alpha-D-Glucose 6-phosphate ketol-isomerase, EC 5.1.3.15
   D-glucose-6-phosphate ⇌ beta-D-Glucose 6-phosphate  (cytosol_0)
   Genes: TBhypo680_CDS_1422

7. D-Glyceraldehyde-3-phosphate:NAD+ oxidoreductase(phosphorylating), EC 1.2.1.13
   Glyceraldehyde3-phosphate + Phosphate + NAD ⇌ NADH + 1,3-Bisphospho-D-glycerate  (cytosol_0)
   Genes: TBhypo680_CDS_1417

8. ATP:3-phospho-D-glycerate 1-phosphotransferase, EC 2.7.2.3
   H+ + ATP + 3-Phosphoglycerate ⇌ ADP + 1,3-Bisphospho-D-glycerate  (cytosol_0)
   Genes: TBhypo680_CDS_1418

9. Ethanol:NAD+ oxidoreductase, EC 1.1.1.1
   Ethanol + NAD ⇌ H+ + NADH + Acetaldehyde  (cytosol_0)
   Genes: TBhypo680_CDS_1688

10. Acetaldehyde:NAD+ oxidoreductase, EC 1.2.1.3
   H2O + NAD + Acetaldehyde → 2 H+ + NADH + Acetate  (cytosol_0)
   Genes: TBhypo680_CDS_2398 or TBhypo680_CDS_1766 or TBhypo680_CDS_2399

11. Acetate:CoA ligase (AMP-forming), EC 6.2.1.1
   H+ + ATP + Acetate + CoA ⇌ AMP + PPi + Acetyl-CoA  (cytosol_0)
   Genes: TBhypo680_CDS_1505

12. Salicin 6-phosphate glucohydrolase, EC 3.2.1.86
   H2O + Salicin-6P → beta-D-Glucose 6-phosphate + Saligenin  (cytosol_0)
   Genes: TBhypo680_CDS_2009

13. 2-Phospho-D-glycerate 2,3-phosphomutase, EC 5.4.2.4
   2-Phospho-D-glycerate ⇌ 3-Phosphoglycerate  (cytosol_0)
   Genes: TBhypo680_CDS_1865

14. D-Glyceraldehyde-3-phosphate ketol-isomerase, EC 5.3.1.1
   Glyceraldehyde3-phosphate ⇌ Glycerone-phosphate  (cytosol_0)
   Genes: TBhypo680_CDS_1419

15. pyruvate:thiamin diphosphate acetaldehydetransferase, EC 2.2.1.6
   H+ + Pyruvate + TPP → 2-Hydroxyethyl-ThPP + CO2  (cytosol_0)
   Genes: ((TBhypo680_CDS_2249 or TBhypo680_CDS_1856 or TBhypo680_CDS_2250) and TBhypo680_CDS_2248) or TBhypo680_CDS_1814

16. 2-(alpha-Hydroxyethyl)thiamine diphosphate:lipoamide, EC 1.2.4.1
   Lipoamide + 2-Hydroxyethyl-ThPP ⇌ S-Acetyldihydrolipoamide + TPP  (cytosol_0)
   Genes: TBhypo680_CDS_1814

Subsystem: Glycolysis / Gluconeogenesis